One subsystem of Path2Models BMID000000140355, a genome-scale metabolic model of Escherichia coli (strain SMS-3-5 / SECEC): 4 reactions and 1 gene.
The model assigns no subsystems; reactions are grouped by the KEGG pathway of their KEGG reaction, so a group may be only a fragment of its pathway. Arrows are two-way because the pipeline did not curate directions.

1. Plasmanylcholine 2-acylhydrolase, EC 3.1.1.4
   1-alkyl-sn-glycero-3-phosphocholine + fatty acid anion <=> 2-acyl-1-alkyl-sn-glycero-3-phosphocholine + H2O  (intracellular)
   Genes: EcSMS35_4188

2. Acyl-CoA:1-alkyl-sn-glycero-3-phosphocholine O-acyltransferase, EC 2.3.1.23, 2.3.1.63
   1-alkyl-sn-glycero-3-phosphocholine + acyl-CoA <=> CoA + 2-acyl-1-alkyl-sn-glycero-3-phosphocholine  (intracellular)
   Genes: EcSMS35_4188

3. Plasmenylethanolamine 2-acylhydrolase, EC 3.1.1.4
   1-(alk-1-enyl)-sn-glycero-3-phosphoethanolamine + fatty acid anion <=> 1-(alk-1-enyl)-2-acyl-sn-glycero-3-phosphoethanolamine + H2O  (intracellular)
   Genes: EcSMS35_4188

4. Acyl-CoA:1-alkenylglycerophosphoethanolamine O-acyltransferase, EC 2.3.1.121
   CoA + 1-(alk-1-enyl)-2-acyl-sn-glycero-3-phosphoethanolamine <=> acyl-CoA + 1-(alk-1-enyl)-sn-glycero-3-phosphoethanolamine  (intracellular)
   Genes: EcSMS35_4188

Subsystem: Ether lipid metabolism